A KEGG organism pathway
Organism: Pandoraea sp. XJJ-1 (Prokaryotes > Bacteria > Betaproteobacteria > Pandoraea)
The steps and any description are KEGG's general ones. This genome's genes are matched to them by orthology.
Only part of this genome's gene assignments is listed here.

## Reaction sequence 1 (genes listed for only part of it)
1. 5-Phospho-alpha-D-ribose 1-diphosphate + L-Glutamine => 5-Phosphoribosylamine. 5-Phosphoribosylamine + Diphosphate + L-Glutamate <=> L-Glutamine + 5-Phospho-alpha-D-ribose 1-diphosphate + H2O (R01072, EC 2.4.2.14). Catalysed by amidophosphoribosyltransferase: purF (OYT13_08775).
2. 5-Phosphoribosylamine => 5'-Phosphoribosylglycinamide. ATP + 5-Phosphoribosylamine + Glycine <=> ADP + Orthophosphate + 5'-Phosphoribosylglycinamide (R04144, EC 6.3.4.13). Catalysed by phosphoribosylamine---glycine ligase: purD (OYT13_18930).
3. 5'-Phosphoribosylglycinamide => 5'-Phosphoribosyl-N-formylglycinamide. 10-Formyltetrahydrofolate + 5'-Phosphoribosylglycinamide <=> Tetrahydrofolate + 5'-Phosphoribosyl-N-formylglycinamide (R04325, EC 2.1.2.2). Catalysed by phosphoribosylglycinamide formyltransferase 1: purN (OYT13_19390).
4. 5'-Phosphoribosyl-N-formylglycinamide => 2-(Formamido)-N1-(5'-phosphoribosyl)acetamidine. ATP + 5'-Phosphoribosyl-N-formylglycinamide + L-Glutamine + H2O <=> ADP + Orthophosphate + 2-(Formamido)-N1-(5'-phosphoribosyl)acetamidine + L-Glutamate (R04463, EC 6.3.5.3). Catalysed by phosphoribosylformylglycinamidine synthase: purL (OYT13_13095).
5. 2-(Formamido)-N1-(5'-phosphoribosyl)acetamidine => Aminoimidazole ribotide. ATP + 2-(Formamido)-N1-(5'-phosphoribosyl)acetamidine <=> ADP + Orthophosphate + Aminoimidazole ribotide (R04208, EC 6.3.3.1). Catalysed by phosphoribosylformylglycinamidine cyclo-ligase: purM (OYT13_19690).
6. Aminoimidazole ribotide => 5-Carboxyamino-1-(5-phospho-D-ribosyl)imidazole. Reaction R07404.
7. 5-Carboxyamino-1-(5-phospho-D-ribosyl)imidazole <=> 1-(5-Phospho-D-ribosyl)-5-amino-4-imidazolecarboxylate (R07405, EC 5.4.99.18). Catalysed by 5-(carboxyamino)imidazole ribonucleotide mutase: purE (OYT13_18055).
8. 1-(5-Phospho-D-ribosyl)-5-amino-4-imidazolecarboxylate <=> 1-(5'-Phosphoribosyl)-5-amino-4-(N-succinocarboxamide)-imidazole. Reaction R04591.
9. 1-(5'-Phosphoribosyl)-5-amino-4-(N-succinocarboxamide)-imidazole <=> 1-(5'-Phosphoribosyl)-5-amino-4-imidazolecarboxamide. 1-(5'-Phosphoribosyl)-5-amino-4-(N-succinocarboxamide)-imidazole <=> Fumarate + 1-(5'-Phosphoribosyl)-5-amino-4-imidazolecarboxamide (R04559, EC 4.3.2.2). Catalysed by adenylosuccinate lyase: purB (OYT13_04135).
10. 1-(5'-Phosphoribosyl)-5-amino-4-imidazolecarboxamide => 1-(5'-Phosphoribosyl)-5-formamido-4-imidazolecarboxamide. 10-Formyltetrahydrofolate + 1-(5'-Phosphoribosyl)-5-amino-4-imidazolecarboxamide <=> Tetrahydrofolate + 1-(5'-Phosphoribosyl)-5-formamido-4-imidazolecarboxamide (R04560, EC 2.1.2.3). Catalysed by phosphoribosylaminoimidazolecarboxamide formyltransferase / IMP cyclohydrolase: purH (OYT13_21745).
11. 1-(5'-Phosphoribosyl)-5-formamido-4-imidazolecarboxamide <=> IMP. IMP + H2O <=> 1-(5'-Phosphoribosyl)-5-formamido-4-imidazolecarboxamide (R01127, EC 3.5.4.10). Catalysed by phosphoribosylaminoimidazolecarboxamide formyltransferase / IMP cyclohydrolase: purH.

## Reaction sequence 2
1. IMP => Xanthosine 5'-phosphate. IMP + NAD+ + H2O <=> Xanthosine 5'-phosphate + NADH + H+ (R01130, EC 1.1.1.205). Catalysed by IMP dehydrogenase: guaB (OYT13_10250).
2. Xanthosine 5'-phosphate => GMP. ATP + Xanthosine 5'-phosphate + Ammonia <=> AMP + Diphosphate + GMP (R01230, EC 6.3.5.2). Catalysed by GMP synthase (glutamine-hydrolysing): guaA (OYT13_10260). Alternatively: ATP + Xanthosine 5'-phosphate + L-Glutamine + H2O <=> AMP + Diphosphate + GMP + L-Glutamate (R01231, EC 6.3.5.2). Catalysed by GMP synthase (glutamine-hydrolysing): guaA.
3. GMP <=> GDP. ATP + GMP <=> ADP + GDP (R00332, EC 2.7.4.8). Catalysed by guanylate kinase: gmk (OYT13_14645).
4. GDP <=> GTP. ATP + GDP <=> ADP + GTP (R00330, EC 2.7.4.6). Catalysed by nucleoside-diphosphate kinase: ndk (OYT13_09070).

## Reaction sequence 3 (genes listed for only part of it)
1. IMP => N6-(1,2-Dicarboxyethyl)-AMP. Reaction R01135.
2. N6-(1,2-Dicarboxyethyl)-AMP => AMP. N6-(1,2-Dicarboxyethyl)-AMP <=> Fumarate + AMP (R01083, EC 4.3.2.2). Catalysed by adenylosuccinate lyase: purB.
3. AMP <=> ADP. ATP + AMP <=> 2 ADP (R00127, EC 2.7.4.3). Catalysed by adenylate kinase: adk (OYT13_19550).
4. ADP <=> ATP. ATP + NDP <=> ADP + Nucleoside triphosphate (R00331, EC 2.7.4.6). Catalysed by nucleoside-diphosphate kinase: ndk.

## Reaction sequence 4 (genes listed for only part of it)
1. Xanthine => Urate. Reaction R02103 or R02107.
2. Urate => 5-Hydroxyisourate. Reaction R02106 or R09514.
3. 5-Hydroxyisourate => 5-Hydroxy-2-oxo-4-ureido-2,5-dihydro-1H-imidazole-5-carboxylate. 5-Hydroxyisourate + H2O <=> 5-Hydroxy-2-oxo-4-ureido-2,5-dihydro-1H-imidazole-5-carboxylate (R06601, EC 3.5.2.17). Catalysed by 5-hydroxyisourate hydrolase: uraH (OYT13_10400).
4. 5-Hydroxy-2-oxo-4-ureido-2,5-dihydro-1H-imidazole-5-carboxylate => (S)-Allantoin. 5-Hydroxy-2-oxo-4-ureido-2,5-dihydro-1H-imidazole-5-carboxylate <=> (S)-Allantoin + CO2 (R06604, EC 4.1.1.97). Catalysed by 2-oxo-4-hydroxy-4-carboxy-5-ureidoimidazoline decarboxylase: uraD (OYT13_10355).
5. (S)-Allantoin <=> Allantoate. (S)-Allantoin + H2O <=> Allantoate (R02425, EC 3.5.2.5). Catalysed by allantoinase: puuE (OYT13_10350).
6. Allantoate <=> Urea. Allantoate + H2O <=> (S)-Ureidoglycolate + Urea (R02422, EC 3.5.3.4). Catalysed by allantoicase: alc (OYT13_10360).

## Reaction sequence 5 (genes listed for only part of it)
1. AMP => IMP. Reaction R00181.
2. IMP => Inosine. IMP + H2O <=> Inosine + Orthophosphate (R01126, EC 3.1.3.5). Catalysed by 5'/3'-nucleotidase: surE (OYT13_09035).
3. From the substrate of step 1: AMP => Adenosine. AMP + H2O <=> Adenosine + Orthophosphate (R00183, EC 3.1.3.5). Catalysed by 5'/3'-nucleotidase: surE.
4. Adenosine => Inosine. Adenosine + H2O <=> Inosine + Ammonia (R01560, EC 3.5.4.4). Catalysed by purine-nucleoside/S-methyl-5'-thioadenosine phosphorylase / adenosine deaminase: pgeF (OYT13_13495).
5. Inosine <=> Hypoxanthine. Inosine + Orthophosphate <=> Hypoxanthine + alpha-D-Ribose 1-phosphate (R01863, EC 2.4.2.1). Catalysed by purine-nucleoside/S-methyl-5'-thioadenosine phosphorylase / adenosine deaminase: pgeF.
6. Hypoxanthine => Xanthine. Reaction R01768 or R01769.
7. Xanthine => Urate. Reaction R02103 or R02107.

## Reaction sequence 6 (genes listed for only part of it)
1. GMP => Guanosine. GMP + H2O <=> Guanosine + Orthophosphate (R01227, EC 3.1.3.5). Catalysed by 5'/3'-nucleotidase: surE.
2. Guanosine <=> Guanine. Guanosine + Orthophosphate <=> Guanine + alpha-D-Ribose 1-phosphate (R02147, EC 2.4.2.1). Catalysed by purine-nucleoside/S-methyl-5'-thioadenosine phosphorylase / adenosine deaminase: pgeF.
3. Guanine => Xanthine. Guanine + H2O <=> Xanthine + Ammonia (R01676, EC 3.5.4.3). Catalysed by guanine deaminase: guaD (OYT13_16535).
4. Xanthine => Urate. Reaction R02103 or R02107.

## Further reactions
* dAMP <=> dADP. ATP + dAMP <=> ADP + dADP (R01547, EC 2.7.4.3). Catalysed by adenylate kinase: adk.
* dADP <=> dATP. ATP + dADP <=> ADP + dATP (R01137, EC 2.7.4.6). Catalysed by nucleoside-diphosphate kinase: ndk.
* dAMP <=> Deoxyadenosine. dAMP + H2O <=> Deoxyadenosine + Orthophosphate (R02088, EC 3.1.3.5). Catalysed by 5'/3'-nucleotidase: surE.
* Adenosine <=> Adenine. Adenosine + Orthophosphate <=> Adenine + alpha-D-Ribose 1-phosphate (R01561, EC 2.4.2.1). Catalysed by purine-nucleoside/S-methyl-5'-thioadenosine phosphorylase / adenosine deaminase: pgeF.
* Xanthosine 5'-phosphate => Xanthosine. Xanthosine 5'-phosphate + H2O <=> Xanthosine + Orthophosphate (R02719, EC 3.1.3.5). Catalysed by 5'/3'-nucleotidase: surE.
* Urea => HCO3- + Ammonia. Urea + 2 H2O <=> HCO3- + 2 Ammonia (R13420, EC 3.5.1.5). Catalysed by urease subunit alpha: ureC (OYT13_01255).
* 3',5'-Cyclic AMP => AMP. 3',5'-Cyclic AMP + H2O <=> AMP (R00191, EC 3.1.4.53). Catalysed by 3',5'-cyclic-AMP phosphodiesterase: OYT13_16940.
* dGDP <=> dGTP. ATP + dGDP <=> ADP + dGTP (R01857, EC 2.7.4.6). Catalysed by nucleoside-diphosphate kinase: ndk.
* dGTP => dGMP. dGTP + H2O <=> dGMP + Diphosphate (R01855, EC 3.6.1.-). Catalysed by XTP/dITP diphosphohydrolase: rdgB (OYT13_14660).
* dGMP <=> Deoxyguanosine. dGMP + H2O <=> Deoxyguanosine + Orthophosphate (R01968, EC 3.1.3.5). Catalysed by 5'/3'-nucleotidase: surE.
* dGMP <=> dGDP. ATP + dGMP <=> ADP + dGDP (R02090, EC 2.7.4.8). Catalysed by guanylate kinase: gmk.
* N6-Succino-2-amino-2'-deoxyadenylate => dZMP. N6-Succino-2-amino-2'-deoxyadenylate <=> dZMP + Fumarate (R12851, EC 4.3.2.2). Catalysed by adenylosuccinate lyase: purB.
* dZMP => dZDP. dZMP + ATP <=> dZDP + ADP (R12852, EC 2.7.4.8). Catalysed by guanylate kinase: gmk.
* dZDP => dZTP. dZDP + ATP <=> dZTP + ADP (R12853, EC 2.7.4.6). Catalysed by nucleoside-diphosphate kinase: ndk.
* GTP => Guanosine 3'-diphosphate 5'-triphosphate. ATP + GTP <=> AMP + Guanosine 3'-diphosphate 5'-triphosphate (R00429, EC 2.7.6.5). Catalysed by GTP pyrophosphokinase: OYT13_14265.
* Guanosine 3'-diphosphate 5'-triphosphate <=> Guanosine 3',5'-bis(diphosphate). Guanosine 3'-diphosphate 5'-triphosphate + H2O <=> Guanosine 3',5'-bis(diphosphate) + Orthophosphate (R03409, EC 3.6.1.11, 3.6.1.40). Catalysed by exopolyphosphatase / guanosine-5'-triphosphate,3'-diphosphate pyrophosphatase: ppx (OYT13_16025).
* IDP <=> ITP. ATP + IDP <=> ADP + ITP (R00722, EC 2.7.4.6). Catalysed by nucleoside-diphosphate kinase: ndk.
* ITP => IMP. ITP + H2O <=> IMP + Diphosphate (R00720, EC 3.6.1.66). Catalysed by XTP/dITP diphosphohydrolase: rdgB.
* XTP => Xanthosine 5'-phosphate. XTP + H2O <=> Xanthosine 5'-phosphate + Diphosphate (R02720, EC 3.6.1.66). Catalysed by XTP/dITP diphosphohydrolase: rdgB.
* dIDP <=> dITP. ATP + dIDP <=> ADP + dITP (R03530, EC 2.7.4.6). Catalysed by nucleoside-diphosphate kinase: ndk.
* dITP => 2'-Deoxyinosine 5'-phosphate. dITP + H2O <=> 2'-Deoxyinosine 5'-phosphate + Diphosphate (R03531, EC 3.6.1.66). Catalysed by XTP/dITP diphosphohydrolase: rdgB.
* 3'-AMP => Adenosine. 3'-AMP + H2O <=> Adenosine + Orthophosphate (R01562, EC 3.1.3.6). Catalysed by 5'/3'-nucleotidase: surE.
* Guanosine 3'-phosphate => Guanosine. Guanosine 3'-phosphate + H2O <=> Guanosine + Orthophosphate (R02148, EC 3.1.3.6). Catalysed by 5'/3'-nucleotidase: surE.
* Sulfate => Adenylyl sulfate. ATP + Sulfate <=> Diphosphate + Adenylyl sulfate (R00529, EC 2.7.7.4). Catalysed by sulfate adenylyltransferase subunit 2: cysD (OYT13_05410).

This pathway is Purine metabolism - Pandoraea sp. XJJ-1.
KEGG pathway panx00230
Class: Metabolism > Nucleotide metabolism

## Modules complete in this genome
* De novo purine biosynthesis, PRPP + glutamine => IMP (M00048)
* Adenine ribonucleotide biosynthesis, IMP => ADP,ATP (M00049)
* Guanine ribonucleotide biosynthesis, IMP => GDP,GTP (M00050)
